Cardiolipin Biosynthesis CL(15:0/21:0/i-24:0/a-25:0) (SMP0222261)

Organism: Homo sapiens
Category: Metabolite Pathway / Metabolic

Description:
Cardiolipin (CL) is an important component of the inner mitochondrial membrane where it constitutes about 20% of the total lipid composition. It is essential for the optimal function of numerous enzymes that are involved in mitochondrial energy metabolism (Wikipedia). Cardiolipin biosynthesis occurs mainly in the mitochondria, but there also exists an alternative synthesis route for CDP-diacylglycerol that takes place in the endoplasmic reticulum. This second route may supplement this pathway. All membrane-localized enzymes are coloured dark green in the image. First, dihydroxyacetone phosphate (or glycerone phosphate) from glycolysis is used by the cytosolic enzyme glycerol-3-phosphate dehydrogenase [NAD(+)] to synthesize sn-glycerol 3-phosphate. Second, the mitochondrial outer membrane enzyme glycerol-3-phosphate acyltransferase esterifies an acyl-group to the sn-1 position of sn-glycerol 3-phosphate to form 1-acyl-sn-glycerol 3-phosphate (lysophosphatidic acid or LPA). Third, the enzyme 1-acyl-sn-glycerol-3-phosphate acyltransferase converts LPA into phosphatidic acid (PA or 1,2-diacyl-sn-glycerol 3-phosphate) by esterifying an acyl-group to the sn-2 position of the glycerol backbone. PA is then transferred to the inner mitochondrial membrane to continue cardiolipin synthesis. Fourth, magnesium-dependent phosphatidate cytidylyltransferase catalyzes the conversion of PA into CDP-diacylglycerol. Fifth, CDP-diacylglycerol--glycerol-3-phosphate 3-phosphatidyltransferase synthesizes phosphatidylglycerophosphate (PGP). Sixth, phosphatidylglycerophosphatase and protein-tyrosine phosphatase dephosphorylates PGP to form phosphatidylglycerol (PG). Last, cardiolipin synthase catalyzes the synthesis of cardiolipin by transferring a phosphatidyl group from a second CDP-diacylglycerol to PG. It requires a divalent metal cation cofactor.

Proteins:
Glycerol-3-phosphate dehydrogenase [NAD(+)], cytoplasmic (GPD1, P21695); 1-Acyl-sn-glycerol-3-phosphate acyltransferase epsilon (AGPAT5, Q9NUQ2); Phosphatidate cytidylyltransferase 2 (CDS2, O95674); CDP-diacylglycerol--glycerol-3-phosphate 3-phosphatidyltransferase, mitochondrial (PGS1, Q32NB8); Phosphatidylglycerophosphatase and protein-tyrosine phosphatase 1 (PTPMT1, Q8WUK0); Cardiolipin synthase (CRLS1, Q9UJA2); Glycerol-3-phosphate acyltransferase

Genes in the diagram:
GPAM

Metabolites:
CDP-DG(15:0/15:0); Coenzyme A; Cytidine monophosphate; Cytidine triphosphate; Dihydroxyacetone phosphate; Glycerol 3-phosphate; Hydrogen Ion; LysoPA(15:0/0:0); NAD; NADH; Oleoyl-CoA; PA(15:0/15:0); PG(16:0/16:0); PGP(15:0/15:0); Phosphate; Pyrophosphate; Tetradecanoyl-CoA ; Water

Reactions among these elements:
1. Dihydroxyacetone phosphate + NADH => Glycerol 3-phosphate + NAD; catalysed by Glycerol-3-phosphate dehydrogenase [NAD(+)], cytoplasmic (GPD1)
2. CDP-DG(15:0/15:0) + Glycerol 3-phosphate => PGP(15:0/15:0) + Cytidine monophosphate; catalysed by CDP-diacylglycerol--glycerol-3-phosphate 3-phosphatidyltransferase, mitochondrial

References:
PMID 16678169, PMID 21173190, PMID 22409430, PMID 18238778, PMID 16460752, PMID 24549054, PMID 7772607, PMID 14702039, PMID 17974005